Cardiolipin Biosynthesis CL(18:1(9Z)/16:0/22:5(7Z,10Z,13Z,16Z,19Z)/22:5(7Z,10Z,13Z,16Z,19Z)) (SMP0079116, PW080132)

Organism: Bos taurus
Category: Metabolite Pathway / Metabolic
Propagated by homology from SMP0028918

Summary:
Cardiolipin (CL) is an important component of the inner mitochondrial membrane where it constitutes about 20% of the total lipid composition. It is essential for the optimal function of numerous enzymes that are involved in mitochondrial energy metabolism. (Wikipedia) Cardiolipin biosynthesis occurs mainly in the mitochondria, but there also exists an alternative synthesis route for CDP-diacylglycerol that takes place in the endoplasmic reticulum. This second route may supplement this pathway. All membrane-localized enzymes are coloured dark green in the image. First, dihydroxyacetone phosphate (or glycerone phosphate) from glycolysis is used by the cytosolic enzyme glycerol-3-phosphate dehydrogenase [NAD(+)] to synthesize sn-glycerol 3-phosphate. Second, the mitochondrial outer membrane enzyme glycerol-3-phosphate acyltransferase esterifies an acyl-group to the sn-1 position of sn-glycerol 3-phosphate to form 1-acyl-sn-glycerol 3-phosphate (lysophosphatidic acid or LPA). Third, the enzyme 1-acyl-sn-glycerol-3-phosphate acyltransferase converts LPA into phosphatidic acid (PA or 1,2-diacyl-sn-glycerol 3-phosphate) by esterifying an acyl-group to the sn-2 position of the glycerol backbone. PA is then transferred to the inner mitochondrial membrane to continue cardiolipin synthesis. Fourth, magnesium-dependent phosphatidate cytidylyltransferase catalyzes the conversion of PA into CDP-diacylglycerol. Fifth, CDP-diacylglycerol--glycerol-3-phosphate 3-phosphatidyltransferase synthesizes phosphatidylglycerophosphate (PGP). Sixth, phosphatidylglycerophosphatase and protein-tyrosine phosphatase dephosphorylates PGP to form phosphatidylglycerol (PG). Last, cardiolipin synthase catalyzes the synthesis of cardiolipin by transferring a phosphatidyl group from a second CDP-diacylglycerol to PG. It requires a divalent metal cation cofactor.

Proteins:
Glycerol-3-phosphate dehydrogenase [NAD(+)], cytoplasmic (GPD1, Q5EA88); Phosphatidate cytidylyltransferase 2 (CDS2, A0JNC1); Dihydroxyacetone phosphate acyltransferase (GNPAT, A4IF87); CDP-diacylglycerol--glycerol-3-phosphate 3-phosphatidyltransferase, mitochondrial (PGS1, Q2KJ28); CRLS1 protein (CRLS1, A5PJS7); Protein tyrosine phosphatase, mitochondrial 1 (PTPMT1, Q2NKZ7); 1-acyl-sn-glycerol-3-phosphate acyltransferase delta (AGPAT4, Q5E9R2)

Metabolites:
CDP-DG(18:1(9Z)/16:0); CDP-DG(22:5(7Z,10Z,13Z,16Z,19Z)/22:5(7Z,10Z,13Z,16Z,19Z)); CL(18:1(9Z)/16:0/22:5(7Z,10Z,13Z,16Z,19Z)/22:5(7Z,10Z,13Z,16Z,19Z)); Coenzyme A; Cytidine monophosphate; Cytidine triphosphate; Dihydroxyacetone phosphate; Glycerol 3-phosphate; Hydrogen Ion; LPA(18:1(9Z)/0:0); NAD; NADH; Oleoyl-CoA; PA(18:1(9Z)/16:0); PG(18:1(9Z)/16:0); PGP(18:1(9Z)/16:0); Palmityl-CoA; Phosphate; Pyrophosphate; Water

Reactions:
1. NADH + Dihydroxyacetone phosphate + Hydrogen Ion => NAD + Glycerol 3-phosphate; catalyst: Glycerol-3-phosphate dehydrogenase [NAD(+)], cytoplasmic (GPD1)
2. Oleoyl-CoA + Glycerol 3-phosphate => Coenzyme A + LPA(18:1(9Z)/0:0); catalyst: Dihydroxyacetone phosphate acyltransferase (GNPAT)
3. LPA(18:1(9Z)/0:0) + Palmityl-CoA => Coenzyme A + PA(18:1(9Z)/16:0); catalyst: 1-acyl-sn-glycerol-3-phosphate acyltransferase delta (AGPAT4)
4. Transport: PA(18:1(9Z)/16:0) [Mitochondrial Outer Membrane] => PA(18:1(9Z)/16:0) [Mitochondrial Inner Membrane]
5. PA(18:1(9Z)/16:0) + Cytidine triphosphate => CDP-DG(18:1(9Z)/16:0) + Pyrophosphate; catalyst: Phosphatidate cytidylyltransferase 2 (CDS2); EC 2.7.7.41
6. CDP-DG(18:1(9Z)/16:0) + Glycerol 3-phosphate => Cytidine monophosphate + PGP(18:1(9Z)/16:0); catalyst: CDP-diacylglycerol--glycerol-3-phosphate 3-phosphatidyltransferase, mitochondrial (PGS1); EC 2.7.8.5
7. PGP(18:1(9Z)/16:0) + Water => PG(18:1(9Z)/16:0) + Phosphate; catalyst: Protein tyrosine phosphatase, mitochondrial 1 (PTPMT1)
8. CDP-DG(22:5(7Z,10Z,13Z,16Z,19Z)/22:5(7Z,10Z,13Z,16Z,19Z)) + PG(18:1(9Z)/16:0) => Cytidine monophosphate + CL(18:1(9Z)/16:0/22:5(7Z,10Z,13Z,16Z,19Z)/22:5(7Z,10Z,13Z,16Z,19Z)); catalyst: CRLS1 protein (CRLS1)

Linked pathways:
Glycolysis via Dihydroxyacetone phosphate

References:
PMID 22409430, PMID 16305752, PMID 19393038